Cardiolipin Biosynthesis CL(10:0/16:0/19:0/i-21:0) (SMP0178213)

Organism: Homo sapiens
Category: Metabolic

Summary:
Cardiolipin (CL) is an important component of the inner mitochondrial membrane where it constitutes about 20% of the total lipid composition. It is essential for the optimal function of numerous enzymes that are involved in mitochondrial energy metabolism (Wikipedia). Cardiolipin biosynthesis occurs mainly in the mitochondria, but there also exists an alternative synthesis route for CDP-diacylglycerol that takes place in the endoplasmic reticulum. This second route may supplement this pathway. All membrane-localized enzymes are coloured dark green in the image. First, dihydroxyacetone phosphate (or glycerone phosphate) from glycolysis is used by the cytosolic enzyme glycerol-3-phosphate dehydrogenase [NAD(+)] to synthesize sn-glycerol 3-phosphate. Second, the mitochondrial outer membrane enzyme glycerol-3-phosphate acyltransferase esterifies an acyl-group to the sn-1 position of sn-glycerol 3-phosphate to form 1-acyl-sn-glycerol 3-phosphate (lysophosphatidic acid or LPA). Third, the enzyme 1-acyl-sn-glycerol-3-phosphate acyltransferase converts LPA into phosphatidic acid (PA or 1,2-diacyl-sn-glycerol 3-phosphate) by esterifying an acyl-group to the sn-2 position of the glycerol backbone. PA is then transferred to the inner mitochondrial membrane to continue cardiolipin synthesis. Fourth, magnesium-dependent phosphatidate cytidylyltransferase catalyzes the conversion of PA into CDP-diacylglycerol. Fifth, CDP-diacylglycerol--glycerol-3-phosphate 3-phosphatidyltransferase synthesizes phosphatidylglycerophosphate (PGP). Sixth, phosphatidylglycerophosphatase and protein-tyrosine phosphatase dephosphorylates PGP to form phosphatidylglycerol (PG). Last, cardiolipin synthase catalyzes the synthesis of cardiolipin by transferring a phosphatidyl group from a second CDP-diacylglycerol to PG. It requires a divalent metal cation cofactor.

References:
PMID 16678169, PMID 21173190, PMID 22409430, PMID 16460752, PMID 24549054, PMID 7772607, PMID 14702039, PMID 17974005